One subsystem of AGORA2 Escherichia coli KTE168, a genome-scale metabolic model of Escherichia coli KTE168, version 2.01: 23 reactions and 22 genes.

reaction | equation | compartment | EC | gene rule | PMID
S-Adenosyl-L-methionine:zymosterol C-methyltransferase | S-Adenosyl-L-methionine + zymosterol ⇌ S-Adenosyl-L-homocysteine + Fecosterol + H+ | cytosol | - | WP_000816232.1 or WKO_RS09235 | -
S-Adenosyl-L-methionine: Cycloartenol Methyltransferase | S-Adenosyl-L-methionine + Cycloartenol ⇌ 24-Methylenecycloartanol + S-Adenosyl-L-homocysteine + H+ | cytosol | - | WP_000816232.1 or WKO_RS09235 | -
S-Adenosyl-L-methionine:cytochrome-c-L-lysine N6-methyltransferase | Protein N6,N6-dimethyl-L-lysine + S-Adenosyl-L-methionine ⇌ Protein N6,N6,N6-trimethyl-L-lysine + S-Adenosyl-L-homocysteine | cytosol | - | WKO_RS12215 | -
S-Adenosyl-L-methionine:calmodulin-L-lysine N6-methyltransferase | S-Adenosyl-L-methionine + Calmodulin L-lysine ⇌ S-Adenosyl-L-homocysteine + Calmodulin N6-methyl-L-lysine + H+ | cytosol | - | WKO_RS12215 | -
S-adenosyl-L-methionine:16-methoxy-2,3-dihydro-3-hydroxytabersonine N-methyltransferase | 16-Methoxy-2,3-dihydro-3-hydroxytabersonine + S-Adenosyl-L-methionine ⇌ S-Adenosyl-L-homocysteine + Deacetoxyvindoline + H+ | cytosol | - | WKO_RS22825 or WP_000805459.1 | -
S-Adenosyl-L-methionine:5,7,4-trihydroxyflavone 4-O-methyltransferase | S-Adenosyl-L-methionine + Apigenin ⇌ Acacetin + S-Adenosyl-L-homocysteine + H+ | cytosol | - | WP_000098896.1 or WKO_RS15275 | -
hydroxycinnamoyl-CoA:anthocyanidin 3,5-diglucoside 5-O-glucoside-6-O-hydroxycinnamoyltransferase | Caffeoyl-CoA + Pelargonidin 3,5-di-beta-D-glucoside ⇌ CoA + H+ + Pelargonidin 3-glucoside 5-caffeoylglucoside | cytosol | - | WKO_RS04445 | -
hydroxycinnamoyl-CoA:anthocyanidin 3,5-diglucoside 5-O-glucoside-6-O-hydroxycinnamoyltransferase | Caffeoyl-CoA + Delphinidin 3,5-diglucoside ⇌ CoA + Delphinidin 3-glucoside 5-caffoyl-glucoside + H+ | cytosol | - | WKO_RS04445 | -
hydroxycinnamoyl-CoA:anthocyanidin 3,5-diglucoside 5-O-glucoside-6-O-hydroxycinnamoyltransferase | 4-coumaroyl-CoA(4-) + Pelargonidin 3,5-di-beta-D-glucoside ⇌ Pelargonidin 3-O-beta-D-glucoside 5-O-(6-coumaroyl-beta-D-glucoside) + CoA | cytosol | - | WKO_RS04445 | -
hydroxycinnamoyl-CoA:anthocyanidin 3,5-diglucoside 5-O-glucoside-6-O-hydroxycinnamoyltransferase | 4-coumaroyl-CoA(4-) + Delphinidin 3,5-diglucoside ⇌ Delphinidin 3-O-beta-D-glucoside 5-O-(6-coumaroyl-beta-D-glucoside) + CoA | cytosol | - | WKO_RS04445 | -
hydroxycinnamoyl-CoA:anthocyanidin 3,5-diglucoside 5-O-glucoside-6-O-hydroxycinnamoyltransferase | Caffeoyl-CoA + Cyanin ⇌ Cyanidin 3-glucoside 5-caffeoylglucoside + CoA + H+ | cytosol | - | WKO_RS04445 | -
hydroxycinnamoyl-CoA:anthocyanidin 3,5-diglucoside 5-O-glucoside-6-O-hydroxycinnamoyltransferase | 4-coumaroyl-CoA(4-) + Cyanin ⇌ Cyanidin 3-O-beta-D-glucoside 5-O-(6-coumaroyl-beta-D-glucoside) + CoA | cytosol | - | WKO_RS04445 | -
Kievitone-hydrate hydro-lyase | Kievitone hydrate ⇌ H2O + Kievitone | cytosol | - | WKO_RS16720 | -
4-Methylumbelliferyl-acetate acylhydrolase | 4-Methylumbelliferyl acetate + H2O ⇌ Acetate + H+ + Hymecromone | cytosol | - | WKO_RS20880 or WP_000801820.1 | -
Malonyl-CoA:anthranilate N-malonyltransferase | anthranilate + Malonyl-CoA ⇌ CoA + N-Malonylanthranilate | cytosol | - | WP_001186656.1 or WKO_RS22680 | -
(R)-mandelate:NAD+ 2-oxidoreductase | NAD+ + (R)-Mandelate ⇌ Benzoylformate + H+ + NADH | cytosol | - | WP_000799949.1 or WKO_RS06090 or WP_001289178.1 | -
quercetin:oxygen 2,3-oxidoreductase (decyclizing) | O2 + Quercetin ⇌ 2-Protocatechoylphloroglucinolcarboxylate + carbon monoxide | cytosol | - | WP_000639817.1 | -
(R)-(+)-Citronellal:NAD+ Oxidoreductase | H2O + NAD+ + (R)-(+)-Citronellal ⇌ Citronellate + 2 H+ + NADH | cytosol | - | WP_000799949.1 or WP_001289178.1 or WKO_RS06090 | -
(S)-(-)-Citronellal:NAD+ Oxidoreductase | H2O + NAD+ + (S)-3,7-Dimethyloct-6-enal ⇌ Citronellate + 2 H+ + NADH | cytosol | - | WP_001289178.1 or WKO_RS06090 or WP_000799949.1 | -
thiomorpholine-3-carboxylate:NADP+ 5,6-oxidoreductase | NADP+ + Thiomorpholine 3-carboxylate ⇌ 3,4-Dehydrothiomorpholine-3-carboxylate + H+ + NADPH | cytosol | - | WP_001179443.1 or WKO_RS18310 or WP_001028095.1 | -
thiomorpholine-3-carboxylate:NAD+ 5,6-oxidoreductase | NAD+ + Thiomorpholine 3-carboxylate ⇌ 3,4-Dehydrothiomorpholine-3-carboxylate + H+ + NADH | cytosol | - | WP_001028095.1 or WKO_RS18310 or WP_001179443.1 | -
violaxanthin-neoxanthin isomerase (epoxide-opening) | Violaxanthin ⇌ Neoxanthin | cytosol | - | WKO_RS19440 or WKO_RS23525 | -
violaxanthin-neoxanthin isomerase (epoxide-opening) | 9-cis-Neoxanthin ⇌ 9-cis-Violaxanthin | cytosol | - | WKO_RS19440 or WKO_RS23525 | -

Subsystem: Flavonoid, isoflavonoid, and polyphenol metabolism